One subsystem of KBase model GCF_000226625.1, a genome-scale metabolic model of Taylorella asinigenitalis MCE3: 13 reactions and 9 genes.
The model file names no subsystems; reactions are grouped by the subsystem or pathway that their identifiers have in BiGG, VMH, KEGG or MetaCyc, so a group may be only a fragment of its pathway.

1. 5,6,7,8-tetrahydrobiopterin:NAD+ oxidoreductase, EC 1.5.1.34, 1.6.99.7
   NADH + H+ + Dihydrobiopterin ⇌ NAD + Tetrahydrobiopterin  (cytosol)
   Genes: TASI_RS04625

2. 5,6,7,8-tetrahydrobiopterin:NADP+ oxidoreductase, EC 1.5.1.34
   NADPH + H+ + Dihydrobiopterin ⇌ NADP + Tetrahydrobiopterin  (cytosol)
   Genes: TASI_RS04625

3. GTP 8,9-hydrolase, EC 3.5.4.16
   H2O + GTP → Formamidopyrimidine nucleoside triphosphate  (cytosol)
   Genes: TASI_RS04665 or TASI_RS05455

4. formamidopyrimidine nucleoside triphosphate amidohydrolase, EC 3.5.4.16
   H2O + Formamidopyrimidine nucleoside triphosphate ⇌ Formate + H+ + 2,5-Diaminopyrimidine nucleoside triphosphate  (cytosol)
   Genes: TASI_RS04665 or TASI_RS05455

5. 2,5-Diaminopyrimidine nucleoside triphosphate mutase, EC 3.5.4.16
   2,5-Diaminopyrimidine nucleoside triphosphate ⇌ 2,5-Diamino-6-(5'-triphosphoryl-3',4'-trihydroxy-2'-oxopentyl)- amino-4-oxopyrimidine  (cytosol)
   Genes: TASI_RS04665 or TASI_RS05455

6. 2-Amino-4-hydroxy-6-(erythro-1,2,3-trihydroxypropyl) dihydropteridine triphosphate hydrolase, EC 3.5.4.16
   2,5-Diamino-6-(5'-triphosphoryl-3',4'-trihydroxy-2'-oxopentyl)- amino-4-oxopyrimidine → H2O + 7,8-Dihydroneopterin 3'-triphosphate  (cytosol)
   Genes: TASI_RS04665 or TASI_RS05455

7. 2-Amino-4-hydroxy-6-(erythro-1,2,3-trihydroxypropyl) dihydropteridine triphosphate phosphohydrolase (alkaline optimum), EC 3.1.3.1
   3 H2O + 7,8-Dihydroneopterin 3'-triphosphate → 3 Phosphate + 3 H+ + Dihydroneopterin  (cytosol)
   Genes: TASI_RS06955 and TASI_RS00995

8. 2-amino-4-hydroxy-6-(D-erythro-1,2,3-trihydroxypropyl)-7,8-dihydropteridine glycolaldehyde-lyase, EC 4.1.2.25
   Dihydroneopterin ⇌ Glycolaldehyde + 6-hydroxymethyl dihydropterin  (cytosol)
   Genes: TASI_RS01435

9. ATP:2-amino-4-hydroxy-6-hydroxymethyl-7,8-dihydropteridine 6'-pyrophosphotransferase, EC 2.7.6.3
   ATP + 6-hydroxymethyl dihydropterin ⇌ AMP + H+ + 2-Amino-4-hydroxy-6-hydroxymethyl-7-8-dihydropteridinediphosphate  (cytosol)
   Genes: TASI_RS06060

10. 2-amino-4-hydroxy-6-hydroxymethyl-7,8-dihydropteridine-diphosphate:4-aminobenzoate 2-amino-4-hydroxydihydropteridine-6-methenyltransferase, EC 2.5.1.15
   ABEE + 2-Amino-4-hydroxy-6-hydroxymethyl-7-8-dihydropteridinediphosphate → PPi + H+ + Dihydropteroate  (cytosol)
   Genes: TASI_RS05925

11. 2-amino-4-hydroxy-6-hydroxymethyl-7,8-dihydropteridine:4-aminobenzoate 2-amino-4-hydroxydihydropteridine-6-methenyltransferase, EC 2.5.1.15
   ABEE + 6-hydroxymethyl dihydropterin ⇌ H2O + Dihydropteroate  (cytosol)
   Genes: TASI_RS05925

12. 7,8-dihydropteroate:L-glutamate ligase (ADP-forming), EC 6.3.2.12, 6.3.2.17
   ATP + L-Glutamate + Dihydropteroate → ADP + Phosphate + H+ + Dihydrofolate  (cytosol)
   Genes: TASI_RS04405

13. Tetrahydrofolate:L-glutamate gamma-ligase (ADP-forming), EC 6.3.2.17
   ATP + L-Glutamate + Tetrahydrofolate → ADP + Phosphate + H+ + THF-L-glutamate  (cytosol)
   Genes: TASI_RS04405

Genes: TASI_RS05925, TASI_RS01435, TASI_RS04665, TASI_RS05455, TASI_RS06060, TASI_RS06955, TASI_RS00995, TASI_RS04625, TASI_RS04405

Subsystem: Folate biosynthesis